Lysine metabolism in Alloscardovia omnicolens DSM 21503
Subsystem of AGORA2 Alloscardovia omnicolens DSM 21503, a genome-scale metabolic model of Alloscardovia omnicolens DSM 21503, version 2.01. It holds 6 reactions and 5 genes.

- L-2-Amino-6-oxopimelate → H2O + H+ + 2,3,4,5-Tetrahydrodipicolinate in the cytosol. L-2-Amino-6-oxopimelate conversion to 2,3,4,5-Tetrahydrodipicolinate (spontaneous), no gene assigned.
- H2O + Succinyl-CoA + 2,3,4,5-Tetrahydrodipicolinate → CoA + N-Succinyl-2-L-amino-6-oxoheptanedioate in the cytosol. tetrahydrodipicolinate succinylase (EC 2.3.1.117), encoded by dapD.
- 2-Oxoglutarate + N-Succinyl-LL-2,6-diaminoheptanedioate ⇌ L-glutamate + N-Succinyl-2-L-amino-6-oxoheptanedioate in the cytosol. succinyldiaminopimelate transaminase (EC 2.6.1.17), encoded by G464_RS0101910.
- H2O + N-Succinyl-LL-2,6-diaminoheptanedioate → LL-2,6-Diaminoheptanedioate + Succinate in the cytosol. succinyl-diaminopimelate desuccinylase (EC 3.5.1.18), encoded by dapE.
- LL-2,6-Diaminoheptanedioate ⇌ meso-2,6-Diaminoheptanedioate in the cytosol. diaminopimelate epimerase (EC 5.1.1.7), encoded by dapF.
- meso-2,6-Diaminoheptanedioate + H+ → CO2 + L-lysine in the cytosol. diaminopimelate decarboxylase (EC 4.1.1.20), encoded by lysA.

Genes: lysA, dapF, dapE, G464_RS0101910, dapD